A KEGG organism pathway
Organism: Lichenihabitans sp. PAMC28606 (Prokaryotes > Bacteria > Alphaproteobacteria > Lichenihabitans) (part 2 of 2)
Derived from the reference map by orthology, which does not show that the pathway is active here.

Reaction sequence 13 (genes listed for only part of it):
(2) 2,5-Diamino-6-(5-phospho-D-ribosylamino)pyrimidin-4(3H)-one => Dihydroneopterin phosphate. Reaction R11072. No gene is listed for this step.
(3) Dihydroneopterin phosphate => 7,8-Dihydroneopterin. Reaction R04621. No gene is listed for this step.
(4) 7,8-Dihydroneopterin => 6-(Hydroxymethyl)-7,8-dihydropterin. 7,8-Dihydroneopterin <=> Glycolaldehyde + 6-(Hydroxymethyl)-7,8-dihydropterin (R03504, EC 4.1.2.25). Catalysed by 7,8-dihydroneopterin aldolase/epimerase/oxygenase: LGH83_00475.
(5) 6-(Hydroxymethyl)-7,8-dihydropterin => 6-Hydroxymethyl-7,8-dihydropterin diphosphate. ATP + 6-(Hydroxymethyl)-7,8-dihydropterin <=> AMP + 6-Hydroxymethyl-7,8-dihydropterin diphosphate (R03503, EC 2.7.6.3). Catalysed by 2-amino-4-hydroxy-6-hydroxymethyldihydropteridine diphosphokinase: folK (LGH83_12235).
(6) From the product of step 4: 6-(Hydroxymethyl)-7,8-dihydropterin => Dihydropteroate. 6-(Hydroxymethyl)-7,8-dihydropterin + 4-Aminobenzoate <=> Dihydropteroate + H2O (R03066, EC 2.5.1.15). Catalysed by dihydropteroate synthase: folP (LGH83_12240).
(7) From the product of step 5: 6-Hydroxymethyl-7,8-dihydropterin diphosphate => Dihydropteroate. 6-Hydroxymethyl-7,8-dihydropterin diphosphate + 4-Aminobenzoate <=> Diphosphate + Dihydropteroate (R03067, EC 2.5.1.15). Catalysed by dihydropteroate synthase: folP.
(8) Dihydropteroate => Dihydrofolate. ATP + Dihydropteroate + L-Glutamate <=> ADP + Orthophosphate + Dihydrofolate (R02237, EC 6.3.2.12, 6.3.2.17). Catalysed by dihydrofolate synthase / folylpolyglutamate synthase: LGH83_13180.
(9) Dihydrofolate <=> Tetrahydrofolate. Tetrahydrofolate + NAD+ <=> Dihydrofolate + NADH + H+ (R00936, EC 1.5.1.3). Catalysed by dihydrofolate reductase: LGH83_13730. Alternatively: Tetrahydrofolate + NADP+ <=> Dihydrofolate + NADPH + H+ (R00939, EC 1.5.1.3). Catalysed by dihydrofolate reductase: LGH83_13730.

Reaction sequence 14:
(1) L-Glutamine => Carbamoyl phosphate. 2 ATP + L-Glutamine + HCO3- + H2O <=> 2 ADP + Orthophosphate + L-Glutamate + Carbamoyl phosphate (R00575, EC 6.3.5.5). Catalysed by carbamoyl-phosphate synthase large subunit: carB (LGH83_10345); carbamoyl-phosphate synthase small subunit: carA (LGH83_13290).
(2) Carbamoyl phosphate => N-Carbamoyl-L-aspartate. Carbamoyl phosphate + L-Aspartate <=> Orthophosphate + N-Carbamoyl-L-aspartate (R01397, EC 2.1.3.2). Catalysed by aspartate carbamoyltransferase catalytic subunit: LGH83_03480.
(3) N-Carbamoyl-L-aspartate => (S)-Dihydroorotate. (S)-Dihydroorotate + H2O <=> N-Carbamoyl-L-aspartate (R01993, EC 3.5.2.3). Catalysed by dihydroorotase: LGH83_01315, pyrC (LGH83_03475), LGH83_14260.
(4) (S)-Dihydroorotate => Orotate. (S)-Dihydroorotate + Quinone <=> Orotate + Hydroquinone (R01868, EC 1.3.5.2). Catalysed by dihydroorotate dehydrogenase: LGH83_18525.
(5) Orotate + 5-Phospho-alpha-D-ribose 1-diphosphate => Orotidine 5'-phosphate. Orotidine 5'-phosphate + Diphosphate <=> Orotate + 5-Phospho-alpha-D-ribose 1-diphosphate (R01870, EC 2.4.2.10). Catalysed by orotate phosphoribosyltransferase: pyrE (LGH83_04040).
(6) Orotidine 5'-phosphate => UMP. Orotidine 5'-phosphate <=> UMP + CO2 (R00965, EC 4.1.1.23). Catalysed by orotidine-5'-phosphate decarboxylase: pyrF (LGH83_06690).

Reaction sequence 15 (genes listed for only part of it):
(1) Chorismate <=> 4-Hydroxybenzoate. Reaction R01302. No gene is listed for this step.
(2) 4-Hydroxybenzoate + all-trans-Polyprenyl diphosphate => 4-Hydroxy-3-polyprenylbenzoate. all-trans-Polyprenyl diphosphate + 4-Hydroxybenzoate <=> 4-Hydroxy-3-polyprenylbenzoate + Diphosphate (R05000, EC 2.5.1.39). Catalysed by 4-hydroxybenzoate polyprenyltransferase: ubiA (LGH83_12950).
(3) 4-Hydroxy-3-polyprenylbenzoate => 2-Polyprenylphenol. Reaction R04985. No gene is listed for this step.
(4) 2-Polyprenylphenol => 2-Polyprenyl-6-hydroxyphenol. Reaction R08768. No gene is listed for this step.
(5) 2-Polyprenyl-6-hydroxyphenol => 2-Polyprenyl-6-methoxyphenol. 2-Polyprenyl-6-hydroxyphenol + S-Adenosyl-L-methionine <=> 2-Polyprenyl-6-methoxyphenol + S-Adenosyl-L-homocysteine (R08769, EC 2.1.1.222). Catalysed by 2-polyprenyl-6-hydroxyphenyl methylase / 3-demethylubiquinone-9 3-methyltransferase: ubiG (LGH83_00485).
(6) 2-Polyprenyl-6-methoxyphenol => 2-Methoxy-6-all-trans-polyprenyl-1,4-benzoquinol. 2-Polyprenyl-6-methoxyphenol + Oxygen <=> 2-Methoxy-6-all-trans-polyprenyl-1,4-benzoquinol + H2O (R12658, EC 1.14.13.-). Catalysed by 2-octaprenyl-6-methoxyphenol hydroxylase: LGH83_04325, LGH83_17385.
(7) 2-Methoxy-6-all-trans-polyprenyl-1,4-benzoquinol => 5-Methoxy-2-methyl-3-(all-trans-polyprenyl)benzene-1,4-diol. S-Adenosyl-L-methionine + 2-Methoxy-6-all-trans-polyprenyl-1,4-benzoquinol <=> S-Adenosyl-L-homocysteine + 5-Methoxy-2-methyl-3-(all-trans-polyprenyl)benzene-1,4-diol (R09737, EC 2.1.1.201). Catalysed by demethylmenaquinone methyltransferase / 2-methoxy-6-polyprenyl-1,4-benzoquinol methylase: ubiE (LGH83_18715).
(8) 5-Methoxy-2-methyl-3-(all-trans-polyprenyl)benzene-1,4-diol => 3-Demethylubiquinol. Reaction R12067. No gene is listed for this step.
(9) 3-Demethylubiquinol => Ubiquinol. S-Adenosyl-L-methionine + 3-Demethylubiquinol <=> S-Adenosyl-L-homocysteine + Ubiquinol (R12657, EC 2.1.1.64). Catalysed by 2-polyprenyl-6-hydroxyphenyl methylase / 3-demethylubiquinone-9 3-methyltransferase: ubiG.

Reaction sequence 16 (genes listed for only part of it):
(1) D-Erythrose 4-phosphate <=> 4-Phospho-D-erythronate. Reaction R01825. No gene is listed for this step.
(2) 4-Phospho-D-erythronate <=> 2-Oxo-3-hydroxy-4-phosphobutanoate. Reaction R04210. No gene is listed for this step.
(3) 2-Oxo-3-hydroxy-4-phosphobutanoate <=> O-Phospho-4-hydroxy-L-threonine. O-Phospho-4-hydroxy-L-threonine + 2-Oxoglutarate <=> 2-Oxo-3-hydroxy-4-phosphobutanoate + L-Glutamate (R05085, EC 2.6.1.52). Catalysed by phosphoserine aminotransferase: LGH83_05725.
(4) O-Phospho-4-hydroxy-L-threonine => 2-Amino-3-oxo-4-phosphonooxybutyrate. O-Phospho-4-hydroxy-L-threonine + NAD+ <=> 2-Amino-3-oxo-4-phosphonooxybutyrate + NADH + H+ (R05681, EC 1.1.1.262). Catalysed by 4-hydroxythreonine-4-phosphate dehydrogenase: pdxA (LGH83_03045).
(5) 2-Amino-3-oxo-4-phosphonooxybutyrate => 3-Amino-2-oxopropyl phosphate. 2-Amino-3-oxo-4-phosphonooxybutyrate <=> 3-Amino-2-oxopropyl phosphate + CO2 (R07406, EC 1.1.1.262). Catalysed by 4-hydroxythreonine-4-phosphate dehydrogenase: pdxA.
(6) 3-Amino-2-oxopropyl phosphate => Pyridoxine phosphate. 3-Amino-2-oxopropyl phosphate + 1-Deoxy-D-xylulose 5-phosphate <=> Pyridoxine phosphate + Orthophosphate + 2 H2O (R05838, EC 2.6.99.2). Catalysed by pyridoxine 5-phosphate synthase: LGH83_04035.
(7) Pyridoxine phosphate => Pyridoxal phosphate. Pyridoxine phosphate + Oxygen <=> Hydrogen peroxide + Pyridoxal phosphate (R00278, EC 1.4.3.5). Catalysed by pyridoxamine 5'-phosphate oxidase: pdxH (LGH83_01360).

Reaction sequence 17 (genes listed for only part of it):
(1) Sulfur-carrier protein => Adenylyl-[sulfur-carrier protein]. Reaction R07459. No gene is listed for this step.
(2) Adenylyl-[sulfur-carrier protein] => Thiocarboxy-[sulfur-carrier protein]. Reaction R07461. No gene is listed for this step.
(3) New starting compound: Glycine => Iminoglycine. Glycine + Oxygen <=> Iminoglycine + Hydrogen peroxide (R07463, EC 1.4.3.19). Catalysed by glycine oxidase: thiO (LGH83_01750).
(4) 1-Deoxy-D-xylulose 5-phosphate + Iminoglycine + Thiocarboxy-[sulfur-carrier protein] => 2-[(2R,5Z)-2-Carboxy-4-methylthiazol-5(2H)-ylidene]ethyl phosphate. 1-Deoxy-D-xylulose 5-phosphate + Iminoglycine + Thiocarboxy-[sulfur-carrier protein] <=> 2-[(2R,5Z)-2-Carboxy-4-methylthiazol-5(2H)-ylidene]ethyl phosphate + Sulfur-carrier protein + 2 H2O (R10247, EC 2.8.1.10). Catalysed by thiazole synthase: LGH83_01760.
(5) 2-[(2R,5Z)-2-Carboxy-4-methylthiazol-5(2H)-ylidene]ethyl phosphate => 2-(2-Carboxy-4-methylthiazol-5-yl)ethyl phosphate. Reaction R09977. No gene is listed for this step.
(6) New starting compound: Aminoimidazole ribotide => 4-Amino-2-methyl-5-(phosphooxymethyl)pyrimidine. Reaction R03472. No gene is listed for this step.
(7) 4-Amino-2-methyl-5-(phosphooxymethyl)pyrimidine => 4-Amino-5-hydroxymethyl-2-methylpyrimidine diphosphate. ATP + 4-Amino-2-methyl-5-(phosphooxymethyl)pyrimidine <=> ADP + 4-Amino-5-hydroxymethyl-2-methylpyrimidine diphosphate (R04509, EC 2.7.4.7). Catalysed by hydroxymethylpyrimidine/phosphomethylpyrimidine kinase: thiD (LGH83_06170).
(8) 4-Amino-5-hydroxymethyl-2-methylpyrimidine diphosphate + 2-(2-Carboxy-4-methylthiazol-5-yl)ethyl phosphate => Thiamin monophosphate. 4-Amino-5-hydroxymethyl-2-methylpyrimidine diphosphate + 2-(2-Carboxy-4-methylthiazol-5-yl)ethyl phosphate <=> Thiamin monophosphate + Diphosphate + CO2 (R10712, EC 2.5.1.3). Catalysed by thiamine-phosphate pyrophosphorylase: LGH83_01765, thiE (LGH83_02100), LGH83_09785.
(9) Thiamin monophosphate => Thiamin diphosphate. ATP + Thiamin monophosphate <=> ADP + Thiamin diphosphate (R00617, EC 2.7.4.16). Catalysed by thiamine-monophosphate kinase: thiL (LGH83_02095).

Reaction sequence 18 (genes listed for only part of it):
(1) L-Aspartate => Iminoaspartate. L-Aspartate + NAD+ <=> Iminoaspartate + NADH + H+ (R07410, EC 1.4.1.21). Catalysed by aspartate dehydrogenase: LGH83_08570. Alternatively: L-Aspartate + NADP+ <=> Iminoaspartate + NADPH + H+ (R07407, EC 1.4.1.21). Catalysed by aspartate dehydrogenase: LGH83_08570.
(2) Iminoaspartate => Quinolinate. Reaction R04292. No gene is listed for this step.
(3) Quinolinate => Nicotinate D-ribonucleotide. Reaction R03348. No gene is listed for this step.
(4) Nicotinate D-ribonucleotide => Deamino-NAD+. ATP + Nicotinate D-ribonucleotide <=> Diphosphate + Deamino-NAD+ (R03005, EC 2.7.7.18). Catalysed by nicotinate-nucleotide adenylyltransferase: LGH83_15785.
(5) Deamino-NAD+ => NAD+. ATP + Deamino-NAD+ + L-Glutamine + H2O <=> AMP + Diphosphate + NAD+ + L-Glutamate (R00257, EC 6.3.5.1). Catalysed by NAD+ synthase (glutamine-hydrolysing): LGH83_09960.

Reaction sequence 19 (genes listed for only part of it):
(1) L-Valine <=> 3-Methyl-2-oxobutanoic acid. L-Valine + 2-Oxoglutarate <=> 3-Methyl-2-oxobutanoic acid + L-Glutamate (R01214, EC 2.6.1.42). Catalysed by branched-chain amino acid aminotransferase: LGH83_14540, LGH83_15760.
(2) 3-Methyl-2-oxobutanoic acid => 2-Dehydropantoate. 5,10-Methylenetetrahydrofolate + 3-Methyl-2-oxobutanoic acid + H2O <=> Tetrahydrofolate + 2-Dehydropantoate (R01226, EC 2.1.2.11). Catalysed by 3-methyl-2-oxobutanoate hydroxymethyltransferase: panB (LGH83_03805).
(3) 2-Dehydropantoate => (R)-Pantoate. (R)-Pantoate + NADP+ <=> 2-Dehydropantoate + NADPH + H+ (R02472, EC 1.1.1.169). Catalysed by 2-dehydropantoate 2-reductase: LGH83_08765, LGH83_14900.
(4) New starting compound: L-Aspartate => beta-Alanine. Reaction R00489. No gene is listed for this step.
(5) (R)-Pantoate + beta-Alanine => Pantothenate. ATP + (R)-Pantoate + beta-Alanine <=> AMP + Diphosphate + Pantothenate (R02473, EC 6.3.2.1). Catalysed by pantoate--beta-alanine ligase: panC (LGH83_01955).

Reaction sequence 20 (genes listed for only part of it):
(1) Octanoyl-[acp] => [Lipoyl-carrier protein E2]-N6-octanoyl-L-lysine. Reaction R12427. No gene is listed for this step.
(2) [Lipoyl-carrier protein E2]-N6-octanoyl-L-lysine => Enzyme N6-(dihydrolipoyl)lysine. [Lipoyl-carrier protein E2]-N6-octanoyl-L-lysine + [Fe-S] cluster scaffold protein carrying a [4Fe-4S]2+ cluster + 2 S-Adenosyl-L-methionine + 2 Reduced [2Fe-2S] ferredoxin + 8 H+ <=> Enzyme N6-(dihydrolipoyl)lysine + [Fe-S] cluster scaffold protein + 2 Hydrogen sulfide + 4 Fe2+ + 2 L-Methionine + 2 5'-Deoxyadenosine + 2 Oxidized [2Fe-2S] ferredoxin (R12423, EC 2.8.1.8). Catalysed by lipoyl synthase: lipA (LGH83_03710).
(3) From the substrate of step 1: Octanoyl-[acp] => [Glycine cleavage system H]-N6-octanoyl-L-lysine. Reaction R12428. No gene is listed for this step.
(4) [Glycine cleavage system H]-N6-octanoyl-L-lysine => Dihydrolipoylprotein. [Glycine cleavage system H]-N6-octanoyl-L-lysine + [Fe-S] cluster scaffold protein carrying a [4Fe-4S]2+ cluster + 2 S-Adenosyl-L-methionine + 2 Reduced [2Fe-2S] ferredoxin + 8 H+ <=> Dihydrolipoylprotein + [Fe-S] cluster scaffold protein + 2 Hydrogen sulfide + 4 Fe2+ + 2 L-Methionine + 2 5'-Deoxyadenosine + 2 Oxidized [2Fe-2S] ferredoxin (R12424, EC 2.8.1.8). Catalysed by lipoyl synthase: lipA.

Further reactions:
Demethylmenaquinol => Menaquinol. Demethylmenaquinol + S-Adenosyl-L-methionine <=> Menaquinol + S-Adenosyl-L-homocysteine (R09736, EC 2.1.1.163). Catalysed by demethylmenaquinone methyltransferase / 2-methoxy-6-polyprenyl-1,4-benzoquinol methylase: ubiE.
Coproporphyrin III => Fe-coproporphyrin III. Fe-coproporphyrin III + 2 H+ <=> Coproporphyrin III + Fe2+ (R11329, EC 4.99.1.9). Catalysed by protoporphyrin/coproporphyrin ferrochelatase: hemH.
Glycine => 5-Aminolevulinate. Succinyl-CoA + Glycine <=> 5-Aminolevulinate + CoA + CO2 (R00830, EC 2.3.1.37). Catalysed by 5-aminolevulinate synthase: hemA (LGH83_10210).
Sirohydrochlorin => Siroheme. Siroheme + 2 H+ <=> Fe2+ + Sirohydrochlorin (R02864, EC 4.99.1.4). Catalysed by uroporphyrin-III C-methyltransferase / precorrin-2 dehydrogenase / sirohydrochlorin ferrochelatase: LGH83_07970.
D-Glucose 1-phosphate => UDP-glucose. UTP + D-Glucose 1-phosphate <=> Diphosphate + UDP-glucose (R00289, EC 2.7.7.9). Catalysed by UTP--glucose-1-phosphate uridylyltransferase: galU (LGH83_18925).
UDP-glucose => UDP-glucuronate. UDP-glucose + H2O + 2 NAD+ <=> UDP-glucuronate + 2 NADH + 2 H+ (R00286, EC 1.1.1.22). Catalysed by UDPglucose 6-dehydrogenase: LGH83_05885, LGH83_14665.
L-Gulonate => L-Gulono-1,4-lactone. L-Gulono-1,4-lactone + H2O <=> L-Gulonate (R02933, EC 3.1.1.17). Catalysed by gluconolactonase: LGH83_02920, LGH83_08545, LGH83_14280.
3-Aminopropanal => beta-Alanine. 3-Aminopropanal + NAD+ + H2O <=> beta-Alanine + NADH + H+ (R00904, EC 1.2.1.3). Catalysed by aldehyde dehydrogenase (NAD+): LGH83_11810, LGH83_14420.
Chorismate => 4-Amino-4-deoxychorismate. Chorismate + L-Glutamine <=> 4-Amino-4-deoxychorismate + L-Glutamate (R01716, EC 2.6.1.85). Catalysed by para-aminobenzoate synthetase component II: LGH83_08050; para-aminobenzoate synthetase component I: pabB (LGH83_08055).
4-Amino-4-deoxychorismate => 4-Aminobenzoate. 4-Amino-4-deoxychorismate <=> 4-Aminobenzoate + Pyruvate (R05553, EC 4.1.3.38). Catalysed by 4-amino-4-deoxychorismate lyase: LGH83_08060.
Phylloquinone => Phylloquinol. Phylloquinone + NADH + H+ <=> Phylloquinol + NAD+ (R03816, EC 1.6.5.2). Catalysed by NAD(P)H dehydrogenase (quinone): LGH83_08745; NAD(P)H dehydrogenase (quinone): LGH83_16620.
Heme => Heme O. Heme + H2O + trans,trans-Farnesyl diphosphate <=> Heme O + Diphosphate (R07411, EC 2.5.1.141). Catalysed by heme o synthase: LGH83_07920.
Heme O => Heme A. Heme O + H2O + 2 Acceptor <=> Heme A + 2 Reduced acceptor (R07412, EC 1.17.99.9). Catalysed by heme a synthase: LGH83_04085.
GTP => 7,8-Dihydroneopterin 3'-triphosphate. GTP + H2O <=> 7,8-Dihydroneopterin 3'-triphosphate + Formate (R00424, EC 3.5.4.16). Catalysed by GTP cyclohydrolase IA: folE (LGH83_05525), LGH83_18330.
4-Methyl-5-(2-phosphooxyethyl)thiazole + 4-Amino-5-hydroxymethyl-2-methylpyrimidine diphosphate => Thiamin monophosphate. 4-Amino-5-hydroxymethyl-2-methylpyrimidine diphosphate + 4-Methyl-5-(2-phosphooxyethyl)thiazole <=> Diphosphate + Thiamin monophosphate (R03223, EC 2.5.1.3). Catalysed by thiamine-phosphate pyrophosphorylase: LGH83_01765, thiE, LGH83_09785.
Menaquinone => Menaquinol. Menaquinone + H+ + NADH <=> Menaquinol + NAD+ (R02964, EC 1.6.5.2). Catalysed by NAD(P)H dehydrogenase (quinone): LGH83_08745; NAD(P)H dehydrogenase (quinone): LGH83_16620.
NAD+ => NADP+. ATP + NAD+ <=> ADP + NADP+ (R00104, EC 2.7.1.23). Catalysed by NAD+ kinase: LGH83_00995.
Dihydrofolate <=> Folate. Dihydrofolate + NAD+ <=> Folate + NADH + H+ (R02235, EC 1.5.1.3). Catalysed by dihydrofolate reductase: LGH83_13730.
Folate => Tetrahydrofolate. Tetrahydrofolate + 2 NAD+ <=> Folate + 2 NADH + 2 H+ (R00937, EC 1.5.1.3). Catalysed by dihydrofolate reductase: LGH83_13730.
Tetrahydrofolate <=> THF-L-glutamate. ATP + Tetrahydrofolate + L-Glutamate <=> ADP + Orthophosphate + THF-L-glutamate (R00942, EC 6.3.2.17). Catalysed by dihydrofolate synthase / folylpolyglutamate synthase: LGH83_13180.
Folate => Tetrahydrofolate. Tetrahydrofolate + 2 NADP+ <=> Folate + 2 NADPH + 2 H+ (R00940, EC 1.5.1.3). Catalysed by dihydrofolate reductase: LGH83_13730.
Dihydrofolate <=> Folate. Dihydrofolate + NADP+ <=> Folate + NADPH + H+ (R02236, EC 1.5.1.3). Catalysed by dihydrofolate reductase: LGH83_13730.
UDP-glucuronate <=> UDP-D-galacturonate (R01385, EC 5.1.3.6). Catalysed by UDP-glucuronate 4-epimerase: LGH83_05915.
Thiamine => 5-(2-Hydroxyethyl)-4-methylthiazole + 4-Amino-5-hydroxymethyl-2-methylpyrimidine. Thiamine + H2O <=> 4-Amino-5-hydroxymethyl-2-methylpyrimidine + 5-(2-Hydroxyethyl)-4-methylthiazole + H+ (R02133, EC 3.5.99.2). Catalysed by thiaminase (transcriptional activator TenA): tenA (LGH83_00955).
4-Amino-5-hydroxymethyl-2-methylpyrimidine => 4-Amino-2-methyl-5-(phosphooxymethyl)pyrimidine. ATP + 4-Amino-5-hydroxymethyl-2-methylpyrimidine <=> ADP + 4-Amino-2-methyl-5-(phosphooxymethyl)pyrimidine (R03471, EC 2.7.1.49). Catalysed by hydroxymethylpyrimidine/phosphomethylpyrimidine kinase: thiD.
5-(2-Hydroxyethyl)-4-methylthiazole => 4-Methyl-5-(2-phosphooxyethyl)thiazole. ATP + 5-(2-Hydroxyethyl)-4-methylthiazole <=> ADP + 4-Methyl-5-(2-phosphooxyethyl)thiazole (R04448, EC 2.7.1.50). Catalysed by hydroxyethylthiazole kinase: thiM (LGH83_02105).
Enzyme N6-(dihydrolipoyl)lysine <=> Enzyme N6-(lipoyl)lysine. Enzyme N6-(dihydrolipoyl)lysine + NAD+ <=> Enzyme N6-(lipoyl)lysine + NADH + H+ (R07618, EC 1.8.1.4). Catalysed by dihydrolipoyl dehydrogenase: lpdA (LGH83_03725), lpdA (LGH83_09670).
Pyridoxal <=> Pyridoxal phosphate. ATP + Pyridoxal <=> ADP + Pyridoxal phosphate (R00174, EC 2.7.1.35). Catalysed by pyridoxine kinase: pdxY (LGH83_12375).
L-Methionine => S-Adenosyl-L-methionine. Orthophosphate + Diphosphate + S-Adenosyl-L-methionine <=> ATP + L-Methionine + H2O (R00177, EC 2.5.1.6). Catalysed by S-adenosylmethionine synthetase: metK (LGH83_06530).
Nicotinamide => Nicotinate. Nicotinamide + H2O <=> Nicotinate + Ammonia (R01268, EC 3.5.1.19). Catalysed by nicotinamidase/pyrazinamidase: pncA (LGH83_07410).
Nicotinate => Nicotinate D-ribonucleotide. Nicotinate D-ribonucleotide + Diphosphate + ADP + Orthophosphate <=> Nicotinate + 5-Phospho-alpha-D-ribose 1-diphosphate + ATP + H2O + H+ (R01724, EC 6.3.4.21). Catalysed by nicotinate phosphoribosyltransferase: LGH83_13795.
Cob(I)alamin => Cobamide coenzyme. ATP + Cob(I)alamin <=> Triphosphate + Cobamide coenzyme (R01492, EC 2.5.1.17). Catalysed by cob(I)alamin adenosyltransferase: LGH83_13085; cob(I)alamin adenosyltransferase: cobO.
Pyridoxine <=> Pyridoxine phosphate. ATP + Pyridoxine <=> ADP + Pyridoxine phosphate (R01909, EC 2.7.1.35). Catalysed by pyridoxine kinase: pdxY.
L-Cysteine => [Enzyme]-S-sulfanylcysteine. [Enzyme]-cysteine + L-Cysteine <=> [Enzyme]-S-sulfanylcysteine + L-Alanine (R07460, EC 2.8.1.7). Catalysed by cysteine desulfurase: LGH83_03380.
Reduced FMN => Dimethylbenzimidazole. Reduced FMN + Oxygen <=> Dimethylbenzimidazole + D-Erythrose 4-phosphate + H2O (R09083, EC 1.13.11.79). Catalysed by 5,6-dimethylbenzimidazole synthase: bluB (LGH83_07435).
7,8-Dihydrobiopterin => Tetrahydrobiopterin. Tetrahydrobiopterin + NADP+ <=> 7,8-Dihydrobiopterin + NADPH + H+ (R11765, EC 1.5.1.3). Catalysed by dihydrofolate reductase: LGH83_13730.
THF-polyglutamate <=> THF-polyglutamate. ATP + THF-polyglutamate(n) + L-Glutamate <=> ADP + Orthophosphate + THF-polyglutamate(n+1) (R04241, EC 6.3.2.17). Catalysed by dihydrofolate synthase / folylpolyglutamate synthase: LGH83_13180.

The pathway described above: Biosynthesis of cofactors - Lichenihabitans sp. PAMC28606
KEGG pathway liz01240

Modules complete in this genome:
Adenine ribonucleotide biosynthesis, IMP => ADP,ATP (M00049)
Pyrimidine ribonucleotide biosynthesis, UMP => UDP/UTP,CDP/CTP (M00052)
C1-unit interconversion, prokaryotes (M00140)
Glutathione biosynthesis, glutamate => glutathione (M00118)
Coenzyme A biosynthesis, pantothenate => CoA (M00120)
Molybdenum cofactor biosynthesis, GTP => molybdenum cofactor (M00880)
